One subsystem of Lactobacillus plantarum strain Zhang-LL (Tjmoutinho/Lactobacillus), a genome-scale metabolic model of Lactiplantibacillus plantarum: 4 reactions and 5 genes.
The model file names no subsystems; reactions are grouped by the subsystem or pathway that their identifiers have in BiGG, VMH, KEGG or MetaCyc, so a group may be only a fragment of its pathway.

reaction | equation | compartment | EC | gene rule | PMID
Sedoheptulose 1,7-bisphosphate D-glyceraldehyde-3-phosphate-lyase | Sedoheptulose 1,7-bisphosphate <-> Glycerone-phosphate + D-Erythrose4-phosphate | cytosol | 4.1.2.-, 4.1.2.13 | 1590_._185_._peg_._294 | -
D-Fructose 6-phosphate:D-glyceraldehyde-3-phosphate glycolaldehyde transferase | D-fructose-6-phosphate + Glyceraldehyde3-phosphate <-> D-Xylulose5-phosphate + D-Erythrose4-phosphate | cytosol | 2.2.1.1 | 1590_._185_._peg_._837 | -
Sedoheptulose 1,7-bisphosphate 1-phosphohydrolase | H2O + Sedoheptulose 1,7-bisphosphate -> Phosphate + Sedoheptulose7-phosphate | cytosol | 3.1.3.11, 3.1.3.37 | 1590_._185_._peg_._2104 | -
D-fructose-6-phosphate D-erythrose-4-phosphate-lyase (adding phosphate; acetyl-phosphate-forming) | Phosphate + D-fructose-6-phosphate -> H2O + Acetylphosphate + D-Erythrose4-phosphate | cytosol | 4.1.2.22 | 1590_._185_._peg_._2173 or 1590_._185_._peg_._2849 | -

Subsystem: Carbon fixation in photosynthetic organisms